Pathway: Biosynthesis of amino acids - Paracoccus denitrificans
KEGG pathway pde01230
Organism: Paracoccus denitrificans (Prokaryotes > Bacteria > Alphaproteobacteria > Paracoccus)
Genes are placed on KEGG's reference pathway by orthology. The organism may not use every step.
Class: Pathway map

Valine/isoleucine biosynthesis, pyruvate => valine / 2-oxobutanoate => isoleucine (module M00019, complete in this genome)
Step 1: Pyruvate => (S)-2-Acetolactate. (S)-2-Acetolactate + CO2 <=> 2 Pyruvate (R00226, EC 2.2.1.6). Catalysed by acetolactate synthase I/II/III large subunit: Pden_0633, Pden_1092, Pden_2169, Pden_3275, Pden_4594, Pden_4942; acetolactate synthase I/III small subunit: Pden_2170.
Step 2: (S)-2-Acetolactate <=> 3-Hydroxy-3-methyl-2-oxobutanoic acid (R05071, EC 1.1.1.86). Catalysed by ketol-acid reductoisomerase: Pden_1760.
Step 3: 3-Hydroxy-3-methyl-2-oxobutanoic acid => (R)-2,3-Dihydroxy-3-methylbutanoate. (R)-2,3-Dihydroxy-3-methylbutanoate + NADP+ <=> 3-Hydroxy-3-methyl-2-oxobutanoic acid + NADPH + H+ (R04440, EC 1.1.1.86). Catalysed by ketol-acid reductoisomerase: Pden_1760.
Alternative to steps 2-3: (S)-2-Acetolactate => (R)-2,3-Dihydroxy-3-methylbutanoate. (R)-2,3-Dihydroxy-3-methylbutanoate + NADP+ <=> (S)-2-Acetolactate + NADPH + H+ (R04439, EC 1.1.1.86). Catalysed by ketol-acid reductoisomerase: Pden_1760.
Step 4: (R)-2,3-Dihydroxy-3-methylbutanoate => 3-Methyl-2-oxobutanoic acid. (R)-2,3-Dihydroxy-3-methylbutanoate <=> 3-Methyl-2-oxobutanoic acid + H2O (R04441, EC 4.2.1.9). Catalysed by dihydroxy-acid dehydratase: Pden_1984, Pden_2933.
Step 5: 3-Methyl-2-oxobutanoic acid <=> L-Valine. L-Valine + 2-Oxoglutarate <=> 3-Methyl-2-oxobutanoic acid + L-Glutamate (R01214, EC 2.6.1.42). Catalysed by branched-chain amino acid aminotransferase: Pden_1464, Pden_2602.
Step 6: New starting compound: 2-Oxobutanoate => (S)-2-Aceto-2-hydroxybutanoate. Pyruvate + 2-Oxobutanoate <=> (S)-2-Aceto-2-hydroxybutanoate + CO2 (R08648, EC 2.2.1.6). Catalysed by acetolactate synthase I/II/III large subunit: Pden_0633, Pden_1092, Pden_2169, Pden_3275, Pden_4594, Pden_4942; acetolactate synthase I/III small subunit: Pden_2170.
Step 7: (S)-2-Aceto-2-hydroxybutanoate <=> (R)-3-Hydroxy-3-methyl-2-oxopentanoate (R05069, EC 1.1.1.86). Catalysed by ketol-acid reductoisomerase: Pden_1760.
Step 8: (R)-3-Hydroxy-3-methyl-2-oxopentanoate => (R)-2,3-Dihydroxy-3-methylpentanoate. (R)-2,3-Dihydroxy-3-methylpentanoate + NADP+ <=> (R)-3-Hydroxy-3-methyl-2-oxopentanoate + NADPH + H+ (R05068, EC 1.1.1.86). Catalysed by ketol-acid reductoisomerase: Pden_1760.
Step 9: (R)-2,3-Dihydroxy-3-methylpentanoate => (S)-3-Methyl-2-oxopentanoic acid. (R)-2,3-Dihydroxy-3-methylpentanoate <=> (S)-3-Methyl-2-oxopentanoic acid + H2O (R05070, EC 4.2.1.9). Catalysed by dihydroxy-acid dehydratase: Pden_1984, Pden_2933.
Step 10: (S)-3-Methyl-2-oxopentanoic acid <=> L-Isoleucine. L-Isoleucine + 2-Oxoglutarate <=> (S)-3-Methyl-2-oxopentanoic acid + L-Glutamate (R02199, EC 2.6.1.42). Catalysed by branched-chain amino acid aminotransferase: Pden_1464, Pden_2602.

Lysine biosynthesis, succinyl-DAP pathway, aspartate => lysine (module M00016, complete in this genome)
Step 1: L-Aspartate => 4-Phospho-L-aspartate. ATP + L-Aspartate <=> ADP + 4-Phospho-L-aspartate (R00480, EC 2.7.2.4). Catalysed by aspartate kinase: Pden_0862.
Step 2: 4-Phospho-L-aspartate => L-Aspartate 4-semialdehyde. L-Aspartate 4-semialdehyde + Orthophosphate + NADP+ <=> 4-Phospho-L-aspartate + NADPH + H+ (R02291, EC 1.2.1.11). Catalysed by aspartate-semialdehyde dehydrogenase: Pden_2775.
Step 3: L-Aspartate 4-semialdehyde => (2S,4S)-4-Hydroxy-2,3,4,5-tetrahydrodipicolinate. L-Aspartate 4-semialdehyde + Pyruvate <=> (2S,4S)-4-Hydroxy-2,3,4,5-tetrahydrodipicolinate + H2O (R10147, EC 4.3.3.7). Catalysed by 4-hydroxy-tetrahydrodipicolinate synthase: Pden_0704, Pden_3424, Pden_4753, Pden_4876.
Step 4: (2S,4S)-4-Hydroxy-2,3,4,5-tetrahydrodipicolinate => 2,3,4,5-Tetrahydrodipicolinate. 2,3,4,5-Tetrahydrodipicolinate + NAD+ + H2O <=> (2S,4S)-4-Hydroxy-2,3,4,5-tetrahydrodipicolinate + NADH + H+ (R04198, EC 1.17.1.8). Catalysed by 4-hydroxy-tetrahydrodipicolinate reductase: Pden_2798. Alternatively: 2,3,4,5-Tetrahydrodipicolinate + NADP+ + H2O <=> (2S,4S)-4-Hydroxy-2,3,4,5-tetrahydrodipicolinate + NADPH + H+ (R04199, EC 1.17.1.8). Catalysed by 4-hydroxy-tetrahydrodipicolinate reductase: Pden_2798.
Step 5: 2,3,4,5-Tetrahydrodipicolinate => N-Succinyl-2-L-amino-6-oxoheptanedioate. Succinyl-CoA + 2,3,4,5-Tetrahydrodipicolinate + H2O <=> CoA + N-Succinyl-2-L-amino-6-oxoheptanedioate (R04365, EC 2.3.1.117). Catalysed by 2,3,4,5-tetrahydropyridine-2,6-dicarboxylate N-succinyltransferase: Pden_2514.
Step 6: N-Succinyl-2-L-amino-6-oxoheptanedioate => N-Succinyl-LL-2,6-diaminoheptanedioate. N-Succinyl-LL-2,6-diaminoheptanedioate + 2-Oxoglutarate <=> N-Succinyl-2-L-amino-6-oxoheptanedioate + L-Glutamate (R04475, EC 2.6.1.17). Catalysed by acetylornithine/N-succinyldiaminopimelate aminotransferase: Pden_2041.
Step 7: N-Succinyl-LL-2,6-diaminoheptanedioate => LL-2,6-Diaminoheptanedioate. N-Succinyl-LL-2,6-diaminoheptanedioate + H2O <=> Succinate + LL-2,6-Diaminoheptanedioate (R02734, EC 3.5.1.18). Catalysed by succinyl-diaminopimelate desuccinylase: Pden_2842, Pden_3894.
Step 8: LL-2,6-Diaminoheptanedioate <=> meso-2,6-Diaminoheptanedioate (R02735, EC 5.1.1.7). Catalysed by diaminopimelate epimerase: Pden_0395.
Step 9: meso-2,6-Diaminoheptanedioate => L-Lysine. meso-2,6-Diaminoheptanedioate <=> L-Lysine + CO2 (R00451, EC 4.1.1.20). Catalysed by diaminopimelate decarboxylase: Pden_1290, Pden_2020.

Methionine biosynthesis, aspartate => homoserine => methionine (module M00017, complete in this genome)
Step 1: L-Aspartate => 4-Phospho-L-aspartate. Reaction R00480 (Pden_0862), as in step 1 of module M00016.
Step 2: 4-Phospho-L-aspartate => L-Aspartate 4-semialdehyde. Reaction R02291 (Pden_2775), as in step 2 of module M00016.
Step 3: L-Aspartate 4-semialdehyde => L-Homoserine. L-Homoserine + NAD+ <=> L-Aspartate 4-semialdehyde + NADH + H+ (R01773, EC 1.1.1.3). Catalysed by homoserine dehydrogenase: Pden_3678. Alternatively: L-Homoserine + NADP+ <=> L-Aspartate 4-semialdehyde + NADPH + H+ (R01775, EC 1.1.1.3). Catalysed by homoserine dehydrogenase: Pden_3678.
Step 4: L-Homoserine => O-Succinyl-L-homoserine. Succinyl-CoA + L-Homoserine <=> CoA + O-Succinyl-L-homoserine (R01777, EC 2.3.1.46). Catalysed by homoserine O-succinyltransferase/O-acetyltransferase: Pden_4499.
Step 5: O-Succinyl-L-homoserine => L-Cystathionine. O-Succinyl-L-homoserine + L-Cysteine <=> L-Cystathionine + Succinate (R03260, EC 2.5.1.48). Catalysed by cystathionine gamma-synthase: Pden_5069.
Step 6: From the product of step 3: L-Homoserine => O-Phospho-L-homoserine. Reaction R01771. No gene is listed for this step.
Step 7: O-Phospho-L-homoserine => L-Cystathionine. Reaction R13363. No gene is listed for this step.
Step 8: L-Cystathionine => L-Homocysteine. L-Cystathionine + H2O <=> L-Homocysteine + Ammonia + Pyruvate (R01286, EC 4.4.1.13). Catalysed by cysteine-S-conjugate beta-lyase: Pden_0648.
Step 9: L-Homocysteine => L-Methionine. 5-Methyltetrahydrofolate + L-Homocysteine <=> Tetrahydrofolate + L-Methionine (R00946, EC 2.1.1.13). Catalysed by 5-methyltetrahydrofolate--homocysteine methyltransferase: Pden_1935, Pden_3952. Alternatively: 5-Methyltetrahydropteroyltri-L-glutamate + L-Homocysteine <=> Tetrahydropteroyltri-L-glutamate + L-Methionine (R04405, EC 2.1.1.14). Catalysed by 5-methyltetrahydropteroyltriglutamate--homocysteine methyltransferase: Pden_1355.

Shikimate pathway, phosphoenolpyruvate + erythrose-4P => chorismate (module M00022, complete in this genome)
Step 1: Phosphoenolpyruvate + D-Erythrose 4-phosphate => 2-Dehydro-3-deoxy-D-arabino-heptonate 7-phosphate. Phosphoenolpyruvate + D-Erythrose 4-phosphate + H2O <=> 2-Dehydro-3-deoxy-D-arabino-heptonate 7-phosphate + Orthophosphate (R01826, EC 2.5.1.54). Catalysed by 3-deoxy-7-phosphoheptulonate synthase: Pden_3934, Pden_4791.
Step 2: 2-Dehydro-3-deoxy-D-arabino-heptonate 7-phosphate => 3-Dehydroquinate. 2-Dehydro-3-deoxy-D-arabino-heptonate 7-phosphate <=> 3-Dehydroquinate + Orthophosphate (R03083, EC 4.2.3.4). Catalysed by 3-dehydroquinate synthase: Pden_1283.
Step 3: 3-Dehydroquinate => 3-Dehydroshikimate. 3-Dehydroquinate <=> 3-Dehydroshikimate + H2O (R03084, EC 4.2.1.10). Catalysed by 3-dehydroquinate dehydratase II: Pden_0045.
Step 4: 3-Dehydroshikimate => Shikimate. Shikimate + NADP+ <=> 3-Dehydroshikimate + NADPH + H+ (R02413, EC 1.1.1.25). Catalysed by shikimate dehydrogenase: Pden_2813.
Step 5: Shikimate => Shikimate 3-phosphate. ATP + Shikimate <=> ADP + Shikimate 3-phosphate (R02412, EC 2.7.1.71). Catalysed by shikimate kinase: Pden_1282.
Step 6: Shikimate 3-phosphate => 5-O-(1-Carboxyvinyl)-3-phosphoshikimate. Phosphoenolpyruvate + Shikimate 3-phosphate <=> Orthophosphate + 5-O-(1-Carboxyvinyl)-3-phosphoshikimate (R03460, EC 2.5.1.19). Catalysed by 3-phosphoshikimate 1-carboxyvinyltransferase: Pden_2226.
Step 7: 5-O-(1-Carboxyvinyl)-3-phosphoshikimate => Chorismate. 5-O-(1-Carboxyvinyl)-3-phosphoshikimate <=> Chorismate + Orthophosphate (R01714, EC 4.2.3.5). Catalysed by chorismate synthase: Pden_4332.

Tryptophan biosynthesis, chorismate => tryptophan (module M00023, complete in this genome)
Step 1: Chorismate => Anthranilate. Chorismate + Ammonia <=> Anthranilate + Pyruvate + H2O (R00985, EC 4.1.3.27). Catalysed by anthranilate synthase component I: Pden_2132; anthranilate synthase component II: Pden_2136. Alternatively: Chorismate + L-Glutamine <=> Anthranilate + Pyruvate + L-Glutamate (R00986, EC 4.1.3.27). Catalysed by anthranilate synthase component I: Pden_2132; anthranilate synthase component II: Pden_2136.
Step 2: Anthranilate => N-(5-Phospho-D-ribosyl)anthranilate. N-(5-Phospho-D-ribosyl)anthranilate + Diphosphate <=> Anthranilate + 5-Phospho-alpha-D-ribose 1-diphosphate (R01073, EC 2.4.2.18). Catalysed by anthranilate phosphoribosyltransferase: Pden_2137.
Step 3: N-(5-Phospho-D-ribosyl)anthranilate <=> 1-(2-Carboxyphenylamino)-1-deoxy-D-ribulose 5-phosphate (R03509, EC 5.3.1.24). Catalysed by phosphoribosylanthranilate isomerase: Pden_3789.
Step 4: 1-(2-Carboxyphenylamino)-1-deoxy-D-ribulose 5-phosphate => Indoleglycerol phosphate. 1-(2-Carboxyphenylamino)-1-deoxy-D-ribulose 5-phosphate <=> Indoleglycerol phosphate + CO2 + H2O (R03508, EC 4.1.1.48). Catalysed by indole-3-glycerol phosphate synthase: Pden_2139.
Step 5: Indoleglycerol phosphate => L-Tryptophan. L-Serine + Indoleglycerol phosphate <=> L-Tryptophan + D-Glyceraldehyde 3-phosphate + H2O (R02722, EC 4.2.1.20). Catalysed by tryptophan synthase alpha chain: Pden_0333; tryptophan synthase beta chain: Pden_3791.

Ornithine biosynthesis, glutamate => ornithine (module M00028, complete in this genome)
Step 1: L-Glutamate => N-Acetyl-L-glutamate. Acetyl-CoA + L-Glutamate <=> CoA + N-Acetyl-L-glutamate (R00259, EC 2.3.1.1). Catalysed by glutamate N-acetyltransferase / amino-acid N-acetyltransferase: Pden_2597.
Step 2: N-Acetyl-L-glutamate => N-Acetyl-L-glutamate 5-phosphate. ATP + N-Acetyl-L-glutamate <=> ADP + N-Acetyl-L-glutamate 5-phosphate (R02649, EC 2.7.2.8). Catalysed by acetylglutamate kinase: Pden_0880.
Step 3: N-Acetyl-L-glutamate 5-phosphate => N-Acetyl-L-glutamate 5-semialdehyde. N-Acetyl-L-glutamate 5-semialdehyde + Orthophosphate + NADP+ <=> N-Acetyl-L-glutamate 5-phosphate + NADPH + H+ (R03443, EC 1.2.1.38). Catalysed by N-acetyl-gamma-glutamyl-phosphate reductase: Pden_1656.
Step 4: N-Acetyl-L-glutamate 5-semialdehyde => N-Acetylornithine. N-Acetylornithine + 2-Oxoglutarate <=> N-Acetyl-L-glutamate 5-semialdehyde + L-Glutamate (R02283, EC 2.6.1.11). Catalysed by acetylornithine/N-succinyldiaminopimelate aminotransferase: Pden_2041.
Step 5: N-Acetylornithine => L-Ornithine. N-Acetylornithine + H2O <=> Acetate + L-Ornithine (R00669, EC 3.5.1.16). Catalysed by acetylornithine deacetylase: Pden_3458, Pden_4976. Alternatively: N-Acetylornithine + L-Glutamate <=> L-Ornithine + N-Acetyl-L-glutamate (R02282, EC 2.3.1.35). Catalysed by glutamate N-acetyltransferase / amino-acid N-acetyltransferase: Pden_2597.

Glycolysis, core module involving three-carbon compounds (module M00002, complete in this genome)
Step 1: Glycerone phosphate <=> D-Glyceraldehyde 3-phosphate. D-Glyceraldehyde 3-phosphate <=> Glycerone phosphate (R01015, EC 5.3.1.1). Catalysed by triosephosphate isomerase (TIM): Pden_4305.
Step 2: D-Glyceraldehyde 3-phosphate <=> 3-Phospho-D-glyceroyl phosphate. D-Glyceraldehyde 3-phosphate + Orthophosphate + NAD+ <=> 3-Phospho-D-glyceroyl phosphate + NADH + H+ (R01061, EC 1.2.1.12). Catalysed by glyceraldehyde 3-phosphate dehydrogenase (phosphorylating): Pden_1060, Pden_4465.
Step 3: 3-Phospho-D-glyceroyl phosphate <=> 3-Phospho-D-glycerate. ATP + 3-Phospho-D-glycerate <=> ADP + 3-Phospho-D-glyceroyl phosphate (R01512, EC 2.7.2.3). Catalysed by phosphoglycerate kinase: Pden_1918.
Step 4: 3-Phospho-D-glycerate <=> 2-Phospho-D-glycerate. 2-Phospho-D-glycerate <=> 3-Phospho-D-glycerate (R01518, EC 5.4.2.12). Catalysed by 2,3-bisphosphoglycerate-independent phosphoglycerate mutase: Pden_2506.
Step 5: 2-Phospho-D-glycerate <=> Phosphoenolpyruvate. 2-Phospho-D-glycerate <=> Phosphoenolpyruvate + H2O (R00658, EC 4.2.1.11). Catalysed by enolase 1/2/3: Pden_4060.
Step 6: Phosphoenolpyruvate => Pyruvate. ATP + Pyruvate <=> ADP + Phosphoenolpyruvate (R00200, EC 2.7.1.40). Catalysed by pyruvate kinase: Pden_2276.

Pentose phosphate pathway, non-oxidative phase, fructose-6P => ribose-5P (module M00007, complete in this genome)
Step 1: D-Fructose 6-phosphate + D-Glyceraldehyde 3-phosphate <=> D-Erythrose 4-phosphate + D-Xylulose 5-phosphate (R01067, EC 2.2.1.1). Catalysed by transketolase: Pden_1275, Pden_1697.
Step 2: D-Erythrose 4-phosphate + D-Fructose 6-phosphate <=> Sedoheptulose 7-phosphate + D-Glyceraldehyde 3-phosphate. Sedoheptulose 7-phosphate + D-Glyceraldehyde 3-phosphate <=> D-Erythrose 4-phosphate + D-Fructose 6-phosphate (R08575, EC 2.2.1.2). Catalysed by transaldolase: Pden_2499.
Step 3: Sedoheptulose 7-phosphate + D-Glyceraldehyde 3-phosphate <=> D-Ribose 5-phosphate + D-Xylulose 5-phosphate (R01641, EC 2.2.1.1). Catalysed by transketolase: Pden_1275, Pden_1697.
Step 4: D-Xylulose 5-phosphate <=> D-Ribulose 5-phosphate. D-Ribulose 5-phosphate <=> D-Xylulose 5-phosphate (R01529, EC 5.1.3.1). Catalysed by ribulose-phosphate 3-epimerase: Pden_2572.
Step 5: D-Ribulose 5-phosphate <=> D-Ribose 5-phosphate. D-Ribose 5-phosphate <=> D-Ribulose 5-phosphate (R01056, EC 5.3.1.6). Catalysed by ribose 5-phosphate isomerase A: Pden_3668.

Serine biosynthesis, glycerate-3P => serine (module M00020, complete in this genome)
Step 1: 3-Phospho-D-glycerate <=> 3-Phosphonooxypyruvate. 3-Phospho-D-glycerate + NAD+ <=> 3-Phosphonooxypyruvate + NADH + H+ (R01513, EC 1.1.1.95). Catalysed by D-3-phosphoglycerate dehydrogenase / 2-oxoglutarate reductase: Pden_0814, Pden_3433, Pden_4597.
Step 2: 3-Phosphonooxypyruvate <=> O-Phospho-L-serine. O-Phospho-L-serine + 2-Oxoglutarate <=> 3-Phosphonooxypyruvate + L-Glutamate (R04173, EC 2.6.1.52). Catalysed by phosphoserine aminotransferase: Pden_0813.
Step 3: O-Phospho-L-serine => L-Serine. O-Phospho-L-serine + H2O <=> L-Serine + Orthophosphate (R00582, EC 3.1.3.3). Catalysed by phosphoserine phosphatase: Pden_0812.

Citrate cycle, first carbon oxidation, oxaloacetate => 2-oxoglutarate (module M00010, complete in this genome)
Step 1: Oxaloacetate + Acetyl-CoA => Citrate. Citrate + CoA <=> Acetyl-CoA + H2O + Oxaloacetate (R00351, EC 2.3.3.1, 2.3.3.5). Catalysed by citrate synthase: Pden_3716; 2-methylcitrate synthase: Pden_1347.
Step 2: Citrate => Isocitrate. Citrate <=> cis-Aconitate + H2O (R01325, EC 4.2.1.3). Catalysed by aconitate hydratase: Pden_3071, Pden_4301; aconitate hydratase 2 / 2-methylisocitrate dehydratase: Pden_4567. Then: Isocitrate <=> cis-Aconitate + H2O (R01900, EC 4.2.1.3). Catalysed by aconitate hydratase: Pden_3071, Pden_4301; aconitate hydratase 2 / 2-methylisocitrate dehydratase: Pden_4567. Alternatively: Citrate <=> Isocitrate (R01324, EC 4.2.1.3). Catalysed by aconitate hydratase: Pden_3071, Pden_4301; aconitate hydratase 2 / 2-methylisocitrate dehydratase: Pden_4567.
Step 3: Isocitrate => 2-Oxoglutarate. Isocitrate + NADP+ <=> Oxalosuccinate + NADPH + H+ (R01899, EC 1.1.1.42). Catalysed by isocitrate dehydrogenase: Pden_2961. Then: Oxalosuccinate <=> 2-Oxoglutarate + CO2 (R00268, EC 1.1.1.42). Catalysed by isocitrate dehydrogenase: Pden_2961. Alternatively: Isocitrate + NADP+ <=> 2-Oxoglutarate + CO2 + NADPH + H+ (R00267, EC 1.1.1.42). Catalysed by isocitrate dehydrogenase: Pden_2961.

Proline biosynthesis, glutamate => proline (module M00015, complete in this genome)
Step 1: L-Glutamate => L-Glutamyl 5-phosphate. ATP + L-Glutamate <=> ADP + L-Glutamyl 5-phosphate (R00239, EC 2.7.2.11). Catalysed by glutamate 5-kinase: Pden_4055.
Step 2: L-Glutamyl 5-phosphate => L-Glutamate 5-semialdehyde. L-Glutamate 5-semialdehyde + Orthophosphate + NADP+ <=> L-Glutamyl 5-phosphate + NADPH + H+ (R03313, EC 1.2.1.41). Catalysed by glutamate-5-semialdehyde dehydrogenase: Pden_4503.
Step 3: L-Glutamate 5-semialdehyde => (S)-1-Pyrroline-5-carboxylate. L-Glutamate 5-semialdehyde <=> (S)-1-Pyrroline-5-carboxylate + H2O (R03314). Non-enzymatic.
Step 4: (S)-1-Pyrroline-5-carboxylate => L-Proline. L-Proline + NADP+ <=> (S)-1-Pyrroline-5-carboxylate + NADPH + H+ (R01251, EC 1.5.1.2). Catalysed by pyrroline-5-carboxylate reductase: Pden_1192, Pden_2198, Pden_4871.

Arginine biosynthesis, ornithine => arginine (module M00844, complete in this genome)
Step 1: Carbamoyl phosphate + L-Ornithine => L-Citrulline. Carbamoyl phosphate + L-Ornithine <=> Orthophosphate + L-Citrulline (R01398, EC 2.1.3.3). Catalysed by ornithine carbamoyltransferase: Pden_2039.
Step 2: L-Citrulline + L-Aspartate => N-(L-Arginino)succinate. ATP + L-Citrulline + L-Aspartate <=> AMP + Diphosphate + N-(L-Arginino)succinate (R01954, EC 6.3.4.5). Catalysed by argininosuccinate synthase: Pden_0499.
Step 3: N-(L-Arginino)succinate => L-Arginine + Fumarate. N-(L-Arginino)succinate <=> Fumarate + L-Arginine (R01086, EC 4.3.2.1). Catalysed by argininosuccinate lyase: Pden_2022.

Cysteine biosynthesis, serine => cysteine (module M00021, complete in this genome)
Step 1: L-Serine => O-Acetyl-L-serine. L-Serine + Acetyl-CoA <=> O-Acetyl-L-serine + CoA (R00586, EC 2.3.1.30). Catalysed by serine O-acetyltransferase: Pden_1293, Pden_2885, Pden_5016.
Step 2: O-Acetyl-L-serine + Hydrogen sulfide => L-Cysteine. O-Acetyl-L-serine + Hydrogen sulfide <=> L-Cysteine + Acetate (R00897, EC 2.5.1.47). Catalysed by cysteine synthase: Pden_3861.

Histidine biosynthesis, PRPP => histidine (module M00026, partly present)
Step 1: 5-Phospho-alpha-D-ribose 1-diphosphate => 1-(5-Phospho-D-ribosyl)-ATP. 1-(5-Phospho-D-ribosyl)-ATP + Diphosphate <=> ATP + 5-Phospho-alpha-D-ribose 1-diphosphate (R01071, EC 2.4.2.17). Catalysed by ATP phosphoribosyltransferase: Pden_1923; ATP phosphoribosyltransferase regulatory subunit: Pden_1924.
Step 2: 1-(5-Phospho-D-ribosyl)-ATP => Phosphoribosyl-AMP. 1-(5-Phospho-D-ribosyl)-ATP + H2O <=> Phosphoribosyl-AMP + Diphosphate (R04035, EC 3.6.1.31). Catalysed by phosphoribosyl-ATP pyrophosphohydrolase: Pden_1888.
Step 3: Phosphoribosyl-AMP => 5-(5-Phospho-D-ribosylaminoformimino)-1-(5-phosphoribosyl)-imidazole-4-carboxamide. Phosphoribosyl-AMP + H2O <=> 5-(5-Phospho-D-ribosylaminoformimino)-1-(5-phosphoribosyl)-imidazole-4-carboxamide (R04037, EC 3.5.4.19). Catalysed by phosphoribosyl-AMP cyclohydrolase: Pden_1336, Pden_4080.
Step 4: 5-(5-Phospho-D-ribosylaminoformimino)-1-(5-phosphoribosyl)-imidazole-4-carboxamide <=> N-(5'-Phospho-D-1'-ribulosylformimino)-5-amino-1-(5''-phospho-D-ribosyl)-4-imidazolecarboxamide (R04640, EC 5.3.1.16). Catalysed by phosphoribosylformimino-5-aminoimidazole carboxamide ribotide isomerase: Pden_1886.
Step 5: N-(5'-Phospho-D-1'-ribulosylformimino)-5-amino-1-(5''-phospho-D-ribosyl)-4-imidazolecarboxamide => D-erythro-1-(Imidazol-4-yl)glycerol 3-phosphate. N-(5'-Phospho-D-1'-ribulosylformimino)-5-amino-1-(5''-phospho-D-ribosyl)-4-imidazolecarboxamide + L-Glutamine <=> D-erythro-1-(Imidazol-4-yl)glycerol 3-phosphate + 1-(5'-Phosphoribosyl)-5-amino-4-imidazolecarboxamide + L-Glutamate (R04558, EC 4.3.2.10). Catalysed by imidazole glycerol-phosphate synthase subunit HisF: Pden_1887; imidazole glycerol-phosphate synthase subunit HisH: Pden_1884.
Step 6: D-erythro-1-(Imidazol-4-yl)glycerol 3-phosphate => 3-(Imidazol-4-yl)-2-oxopropyl phosphate. D-erythro-1-(Imidazol-4-yl)glycerol 3-phosphate <=> 3-(Imidazol-4-yl)-2-oxopropyl phosphate + H2O (R03457, EC 4.2.1.19). Catalysed by imidazoleglycerol-phosphate dehydratase: Pden_1883.
Step 7: 3-(Imidazol-4-yl)-2-oxopropyl phosphate => L-Histidinol phosphate. L-Histidinol phosphate + 2-Oxoglutarate <=> 3-(Imidazol-4-yl)-2-oxopropyl phosphate + L-Glutamate (R03243, EC 2.6.1.9). Catalysed by histidinol-phosphate aminotransferase: Pden_0652, Pden_1409.
Step 8: L-Histidinol phosphate => L-Histidinol. Reaction R03013. No gene is listed for this step.
Step 9: L-Histidinol => L-Histidinal. L-Histidinol + NAD+ <=> L-Histidinal + NADH + H+ (R03012, EC 1.1.1.23). Catalysed by histidinol dehydrogenase: Pden_1959.
Step 10: L-Histidinal => L-Histidine. L-Histidinal + H2O + NAD+ <=> L-Histidine + NADH + H+ (R01163, EC 1.1.1.23). Catalysed by histidinol dehydrogenase: Pden_1959.

Phenylalanine biosynthesis, chorismate => phenylpyruvate => phenylalanine (module M00024, partly present)
Step 1: Chorismate <=> Prephenate (R01715, EC 5.4.99.5). Catalysed by chorismate mutase: Pden_3880.
Step 2: Prephenate => Phenylpyruvate. Prephenate <=> Phenylpyruvate + H2O + CO2 (R01373, EC 4.2.1.51). Catalysed by prephenate dehydratase: Pden_1809.
Step 3: Phenylpyruvate => L-Phenylalanine. L-Phenylalanine + 2-Oxoglutarate <=> Phenylpyruvate + L-Glutamate (R00694, EC 2.6.1.1, 2.6.1.9). Catalysed by aspartate aminotransferase: Pden_0938, Pden_3420; aspartate aminotransferase: Pden_0630; histidinol-phosphate aminotransferase: Pden_0652, Pden_1409.

Isoleucine biosynthesis, pyruvate => 2-oxobutanoate (module M00535, partly present)
Step 1: Pyruvate => (R)-2-Methylmalate. Reaction R07399. No gene is listed for this step.
Step 2: (R)-2-Methylmalate => 2-Methylmaleate. (R)-2-Methylmalate <=> 2-Methylmaleate + H2O (R03896, EC 4.2.1.35). Catalysed by 3-isopropylmalate/(R)-2-methylmalate dehydratase large subunit: Pden_2520; 3-isopropylmalate/(R)-2-methylmalate dehydratase small subunit: Pden_2522.
Step 3: 2-Methylmaleate => D-erythro-3-Methylmalate. 2-Methylmaleate + H2O <=> D-erythro-3-Methylmalate (R03898, EC 4.2.1.35). Catalysed by 3-isopropylmalate/(R)-2-methylmalate dehydratase large subunit: Pden_2520; 3-isopropylmalate/(R)-2-methylmalate dehydratase small subunit: Pden_2522.
Step 4: D-erythro-3-Methylmalate => 2-Oxobutanoate. 2-Oxobutanoate + CO2 + NADH + H+ <=> D-erythro-3-Methylmalate + NAD+ (R00994, EC 1.1.1.85). Catalysed by 3-isopropylmalate dehydrogenase: Pden_0440.

Formaldehyde assimilation, ribulose monophosphate pathway (module M00345, partly present)
Step 1: D-Ribulose 5-phosphate + Formaldehyde <=> D-arabino-Hex-3-ulose 6-phosphate. Reaction R05338. No gene is listed for this step.
Step 2: D-arabino-Hex-3-ulose 6-phosphate <=> D-Fructose 6-phosphate. Reaction R05339. No gene is listed for this step.
Step 3: D-Fructose 6-phosphate <=> D-Fructose 1,6-bisphosphate. ATP + D-Fructose 6-phosphate <=> ADP + D-Fructose 1,6-bisphosphate (R00756, EC 2.7.1.11). Catalysed by 6-phosphofructokinase 2: Pden_0882.
Step 4: D-Fructose 1,6-bisphosphate <=> D-Glyceraldehyde 3-phosphate. D-Fructose 1,6-bisphosphate <=> Glycerone phosphate + D-Glyceraldehyde 3-phosphate (R01068, EC 4.1.2.13). Catalysed by fructose-bisphosphate aldolase, class II: Pden_1698; fructose-bisphosphate aldolase, class I: Pden_1920.

Further reactions
N-Acetyl-L-citrulline => L-Citrulline. N-Acetyl-L-citrulline + H2O <=> Acetate + L-Citrulline (R09107, EC 3.5.1.16). Catalysed by acetylornithine deacetylase: Pden_3458, Pden_4976.
L-Threonine => 2-Oxobutanoate. L-Threonine <=> 2-Oxobutanoate + Ammonia (R00996, EC 4.3.1.19). Catalysed by threonine dehydratase: Pden_0285, Pden_0497, Pden_3920.
L-Methionine => S-Adenosyl-L-methionine. Orthophosphate + Diphosphate + S-Adenosyl-L-methionine <=> ATP + L-Methionine + H2O (R00177, EC 2.5.1.6). Catalysed by S-adenosylmethionine synthetase: Pden_1873.
S-Adenosyl-L-homocysteine => S-Ribosyl-L-homocysteine. S-Adenosyl-L-homocysteine + H2O <=> S-Ribosyl-L-homocysteine + Adenine (R00194, EC 3.2.2.9). Catalysed by adenosylhomocysteine nucleosidase: Pden_2777.
L-Arginine => L-Ornithine + Urea. L-Arginine + H2O <=> L-Ornithine + Urea (R00551, EC 3.5.3.1). Catalysed by arginase: Pden_1162, Pden_2047.
O-Phospho-L-homoserine => L-Threonine. O-Phospho-L-homoserine + H2O <=> L-Threonine + Orthophosphate (R01466, EC 4.2.3.1). Catalysed by threonine synthase: Pden_4315.
Prephenate => 3-(4-Hydroxyphenyl)pyruvate. Prephenate + NAD+ <=> 3-(4-Hydroxyphenyl)pyruvate + CO2 + NADH + H+ (R01728, EC 1.3.1.12). Catalysed by cyclohexadieny/prephenate dehydrogenase: Pden_1408.
3-(4-Hydroxyphenyl)pyruvate => L-Tyrosine. L-Tyrosine + 2-Oxoglutarate <=> 3-(4-Hydroxyphenyl)pyruvate + L-Glutamate (R00734, EC 2.6.1.1, 2.6.1.9). Catalysed by aspartate aminotransferase: Pden_0938, Pden_3420; aspartate aminotransferase: Pden_0630; histidinol-phosphate aminotransferase: Pden_0652, Pden_1409.
L-Arogenate => L-Tyrosine. L-Arogenate + NAD+ <=> L-Tyrosine + CO2 + NADH + H+ (R00732, EC 1.3.1.43). Catalysed by cyclohexadieny/prephenate dehydrogenase: Pden_1408.
L-Arogenate => L-Phenylalanine. L-Arogenate <=> L-Phenylalanine + H2O + CO2 (R00691, EC 4.2.1.51). Catalysed by prephenate dehydratase: Pden_1809.
D-Ribose 5-phosphate => 5-Phospho-alpha-D-ribose 1-diphosphate. ATP + D-Ribose 5-phosphate <=> AMP + 5-Phospho-alpha-D-ribose 1-diphosphate (R01049, EC 2.7.6.1). Catalysed by ribose-phosphate pyrophosphokinase: Pden_3823.
N6-(L-1,3-Dicarboxypropyl)-L-lysine => L-Lysine. N6-(L-1,3-Dicarboxypropyl)-L-lysine + NAD+ + H2O <=> L-Lysine + 2-Oxoglutarate + NADH + H+ (R00715, EC 1.5.1.7). Catalysed by saccharopine dehydrogenase (NAD+, L-lysine forming): Pden_2709.
Pyruvate => Oxaloacetate. ATP + Pyruvate + HCO3- <=> ADP + Orthophosphate + Oxaloacetate (R00344, EC 6.4.1.1). Catalysed by pyruvate carboxylase: Pden_4144.
3-Methyl-2-oxobutanoic acid => alpha-Isopropylmalate. alpha-Isopropylmalate + CoA <=> Acetyl-CoA + 3-Methyl-2-oxobutanoic acid + H2O (R01213, EC 2.3.3.13). Catalysed by 2-isopropylmalate synthase: Pden_4030, Pden_4062.
alpha-Isopropylmalate => (2R,3S)-3-Isopropylmalate. (2R,3S)-3-Isopropylmalate <=> alpha-Isopropylmalate (R10170, EC 4.2.1.33). Catalysed by 3-isopropylmalate/(R)-2-methylmalate dehydratase large subunit: Pden_2520; 3-isopropylmalate/(R)-2-methylmalate dehydratase small subunit: Pden_2522.
(2R,3S)-3-Isopropylmalate => 4-Methyl-2-oxopentanoate. (2R,3S)-3-Isopropylmalate + NAD+ <=> 4-Methyl-2-oxopentanoate + CO2 + NADH + H+ (R10052, EC 1.1.1.85). Catalysed by 3-isopropylmalate dehydrogenase: Pden_0440.
L-Aspartate <=> Oxaloacetate. L-Aspartate + 2-Oxoglutarate <=> Oxaloacetate + L-Glutamate (R00355, EC 2.6.1.1). Catalysed by aspartate aminotransferase: Pden_0938, Pden_3420; aspartate aminotransferase: Pden_0630.
L-Aspartate => L-Asparagine. ATP + L-Aspartate + L-Glutamine + H2O <=> AMP + Diphosphate + L-Asparagine + L-Glutamate (R00578, EC 6.3.5.4). Catalysed by asparagine synthase (glutamine-hydrolysing): Pden_3554.
L-Glutamate => L-Glutamine. ATP + L-Glutamate + Ammonia <=> ADP + Orthophosphate + L-Glutamine (R00253, EC 6.3.1.2). Catalysed by glutamine synthetase: Pden_1397, Pden_3702, Pden_4462, Pden_4547.
L-Glutamine => L-Glutamate. 2 L-Glutamate + NADP+ <=> L-Glutamine + 2-Oxoglutarate + NADPH + H+ (R00114, EC 1.4.1.13). Catalysed by glutamate synthase (NADPH) large chain: Pden_0488; glutamate synthase (NADPH) small chain: Pden_0490.
L-Threonine <=> Glycine. L-Threonine <=> Glycine + Acetaldehyde (R00751, EC 4.1.2.48). Catalysed by threonine aldolase: Pden_3664.
Glycine <=> L-Serine. 5,10-Methylenetetrahydrofolate + Glycine + H2O <=> Tetrahydrofolate + L-Serine (R00945, EC 2.1.2.1). Catalysed by glycine hydroxymethyltransferase: Pden_0920.
L-Serine => Pyruvate. L-Serine <=> Pyruvate + Ammonia (R00220, EC 4.3.1.17, 4.3.1.19). Catalysed by L-serine dehydratase: Pden_4132; threonine dehydratase: Pden_0285, Pden_0497, Pden_3920.
L-Ornithine => L-Proline. L-Ornithine <=> L-Proline + Ammonia (R00671, EC 4.3.1.12). Catalysed by ornithine cyclodeaminase: Pden_4637.
(S)-1-Pyrroline-5-carboxylate => L-Proline. L-Proline + NAD+ <=> (S)-1-Pyrroline-5-carboxylate + NADH + H+ (R01248, EC 1.5.1.2). Catalysed by pyrroline-5-carboxylate reductase: Pden_1192, Pden_2198, Pden_4871.
O-Phospho-L-serine => L-Cysteine. O-Phospho-L-serine + Hydrogen sulfide <=> L-Cysteine + Orthophosphate (R07274, EC 2.5.1.47). Catalysed by cysteine synthase: Pden_3861.
L-Histidinol => L-Histidine. L-Histidinol + 2 NAD+ + H2O <=> L-Histidine + 2 NADH + 2 H+ (R01158, EC 1.1.1.23). Catalysed by histidinol dehydrogenase: Pden_1959.
L-Leucine <=> 4-Methyl-2-oxopentanoate. L-Leucine + 2-Oxoglutarate <=> 4-Methyl-2-oxopentanoate + L-Glutamate (R01090, EC 2.6.1.42). Catalysed by branched-chain amino acid aminotransferase: Pden_1464, Pden_2602.

Modules complete in this genome
Valine/isoleucine biosynthesis, pyruvate => valine / 2-oxobutanoate => isoleucine (M00019)
Serine biosynthesis, glycerate-3P => serine (M00020)
Cysteine biosynthesis, serine => cysteine (M00021)
Shikimate pathway, phosphoenolpyruvate + erythrose-4P => chorismate (M00022)
Tryptophan biosynthesis, chorismate => tryptophan (M00023)
Ornithine biosynthesis, glutamate => ornithine (M00028)
Citrate cycle, first carbon oxidation, oxaloacetate => 2-oxoglutarate (M00010)
Glycolysis, core module involving three-carbon compounds (M00002)
PRPP biosynthesis, ribose-5P => PRPP (M00005)
Pentose phosphate pathway, non-oxidative phase, fructose-6P => ribose-5P (M00007)
Proline biosynthesis, glutamate => proline (M00015)
Lysine biosynthesis, succinyl-DAP pathway, aspartate => lysine (M00016)
Methionine biosynthesis, aspartate => homoserine => methionine (M00017)
Isoleucine biosynthesis, threonine => 2-oxobutanoate => isoleucine (M00570)
Leucine biosynthesis, 2-oxoisovalerate => 2-oxoisocaproate (M00432)
Arginine biosynthesis, ornithine => arginine (M00844)
